One subsystem of Path2Models BMID000000140748, a genome-scale metabolic model of Burkholderia pseudomallei MSHR346: 2 reactions and 4 genes.
The model assigns no subsystems; reactions are grouped by the KEGG pathway of their KEGG reaction, so a group may be only a fragment of its pathway. Arrows are two-way because the pipeline did not curate directions.

- 2-oxoglutarate + L-tyrosine zwitterion <=> 3-(4-hydroxyphenyl)pyruvate + L-glutamate in the intracellular. L-tyrosine:2-oxoglutarate aminotransferase (EC 2.6.1.1, 2.6.1.5, 2.6.1.57, 2.6.1.9), encoded by GBP346_A0493 or GBP346_A2039 or GBP346_A3850 or MetaCyc_GHVQ_1180_MONOMER. KEGG R00734.
- H(+) + H2O + dioxygen + L-tyrosine zwitterion <=> H(+) + NH4(+) + 3-(4-hydroxyphenyl)pyruvate + hydrogen peroxide in the intracellular. L-Tyrosine:oxygen oxidoreductase (deaminating) (EC 1.4.3.2), encoded by GBP346_A0493 or GBP346_A2039 or GBP346_A3850. KEGG R00729.

Genes: GBP346_A0493, GBP346_A2039, GBP346_A3850, MetaCyc_GHVQ_1180_MONOMER

Subsystem: Isoquinoline alkaloid biosynthesis